# Amino sugar and nucleotide sugar metabolism - Methanobrevibacter sp. AbM4
KEGG pathway meb00520
Organism: Methanobrevibacter sp. AbM4 (Prokaryotes > Archaea > Methanobacteriota > Methanobrevibacter)
Derived from the reference map by orthology, which does not show that the pathway is active here.
Class: Metabolism > Glycan biosynthesis and metabolism

[UDP-GlcNAc biosynthesis, prokaryotes, Fru-6P => UDP-GlcNAc (module M00909, complete in this genome)]
(1) D-Fructose 6-phosphate => D-Glucosamine 6-phosphate. L-Glutamine + D-Fructose 6-phosphate <=> L-Glutamate + D-Glucosamine 6-phosphate (R00768, EC 2.6.1.16). Catalysed by glutamine---fructose-6-phosphate transaminase (isomerizing): Abm4_0484, glmS (Abm4_1122).
(2) D-Glucosamine 6-phosphate <=> alpha-D-Glucosamine 1-phosphate. alpha-D-Glucosamine 1-phosphate <=> D-Glucosamine 6-phosphate (R02060, EC 5.4.2.10). Catalysed by phosphoglucosamine mutase: glmM1 (Abm4_0225).
(3) alpha-D-Glucosamine 1-phosphate => N-Acetyl-alpha-D-glucosamine 1-phosphate. Acetyl-CoA + alpha-D-Glucosamine 1-phosphate <=> CoA + N-Acetyl-alpha-D-glucosamine 1-phosphate (R05332, EC 2.3.1.157). Catalysed by UDP-N-acetylglucosamine diphosphorylase / glucose-1-phosphate thymidylyltransferase / UDP-N-acetylgalactosamine diphosphorylase / glucosamine-1-phosphate N-acetyltransferase / galactosamine-1-phosphate N-acetyltransferase: glmU (Abm4_0226).
(4) N-Acetyl-alpha-D-glucosamine 1-phosphate => UDP-N-acetyl-alpha-D-glucosamine. UTP + N-Acetyl-alpha-D-glucosamine 1-phosphate <=> Diphosphate + UDP-N-acetyl-alpha-D-glucosamine (R00416, EC 2.7.7.23). Catalysed by UDP-N-acetylglucosamine diphosphorylase / glucose-1-phosphate thymidylyltransferase / UDP-N-acetylgalactosamine diphosphorylase / glucosamine-1-phosphate N-acetyltransferase / galactosamine-1-phosphate N-acetyltransferase: glmU.

[UDP-Galf biosynthesis, UDP-Glc => UDP-Galf (module M01004, complete in this genome)]
(1) UDP-glucose <=> UDP-alpha-D-galactose (R00291, EC 5.1.3.2). Catalysed by UDP-glucose 4-epimerase: Abm4_0955, galE (Abm4_0729), Abm4_0932.
(2) UDP-alpha-D-galactose <=> UDP-alpha-D-galactofuranose (R00505, EC 5.4.99.9). Catalysed by UDP-galactopyranose mutase: glf (Abm4_1048).

[UDP-GalNAc biosynthesis, Fru-6P => UDP-GalNAc (module M01002, partly present)]
(1) D-Fructose 6-phosphate => D-Glucosamine 6-phosphate. Reaction R00768 (Abm4_0484, glmS), as in step 1 of module M00909.
(2) D-Glucosamine 6-phosphate <=> D-Galactosamine 6-phosphate. Reaction R12220. No gene is listed for this step.
(3) D-Galactosamine 6-phosphate <=> alpha-D-Galactosamine 1-phosphate. Reaction R12221. No gene is listed for this step.
(4) alpha-D-Galactosamine 1-phosphate => N-Acetyl-alpha-D-galactosamine 1-phosphate. Acetyl-CoA + alpha-D-Galactosamine 1-phosphate <=> CoA + N-Acetyl-alpha-D-galactosamine 1-phosphate (R12242, EC 2.3.1.276). Catalysed by UDP-N-acetylglucosamine diphosphorylase / glucose-1-phosphate thymidylyltransferase / UDP-N-acetylgalactosamine diphosphorylase / glucosamine-1-phosphate N-acetyltransferase / galactosamine-1-phosphate N-acetyltransferase: glmU.
(5) N-Acetyl-alpha-D-galactosamine 1-phosphate <=> UDP-N-acetyl-D-galactosamine. UTP + N-Acetyl-alpha-D-galactosamine 1-phosphate <=> Diphosphate + UDP-N-acetyl-D-galactosamine (R10183, EC 2.7.7.83). Catalysed by UDP-N-acetylglucosamine diphosphorylase / glucose-1-phosphate thymidylyltransferase / UDP-N-acetylgalactosamine diphosphorylase / glucosamine-1-phosphate N-acetyltransferase / galactosamine-1-phosphate N-acetyltransferase: glmU.

[UDP-Glc biosynthesis, Glc => UDP-Glc (module M00549, partly present)]
(1) alpha-D-Glucose => alpha-D-Glucose 6-phosphate. Reaction R01786 or R02189. No gene is listed for this step.
(2) alpha-D-Glucose 6-phosphate <=> D-Glucose 1-phosphate. D-Glucose 1-phosphate <=> alpha-D-Glucose 6-phosphate (R00959, EC 5.4.2.2). Catalysed by phosphomannomutase / phosphoglucomutase: glmM2 (Abm4_0232).
(3) D-Glucose 1-phosphate <=> UDP-glucose. UTP + D-Glucose 1-phosphate <=> Diphosphate + UDP-glucose (R00289, EC 2.7.7.9). Catalysed by UTP--glucose-1-phosphate uridylyltransferase: galU (Abm4_0737).

[Further reactions]
UDP-glucose => UDP-glucuronate. UDP-glucose + H2O + 2 NAD+ <=> UDP-glucuronate + 2 NADH + 2 H+ (R00286, EC 1.1.1.22). Catalysed by UDPglucose 6-dehydrogenase: Abm4_1713.
D-Mannose 6-phosphate <=> D-Mannose 1-phosphate (R01818, EC 5.4.2.8). Catalysed by phosphomannomutase / phosphoglucomutase: glmM2.
UDP-N-acetyl-alpha-D-glucosamine <=> UDP-N-acetyl-D-galactosamine (R00418, EC 5.1.3.7). Catalysed by UDP-N-acetylglucosamine/UDP-N-acetyl-alpha-D-glucosaminouronate 4-epimerase: Abm4_0955.
UDP-N-acetyl-alpha-D-glucosamine <=> UDP-N-acetyl-D-mannosamine (R00420, EC 5.1.3.14). Catalysed by UDP-N-acetylglucosamine 2-epimerase (non-hydrolysing): wecB (Abm4_0503).
D-Glucose 1-phosphate => dTDP-glucose. dTTP + D-Glucose 1-phosphate <=> Diphosphate + dTDP-glucose (R02328, EC 2.7.7.24). Catalysed by UDP-N-acetylglucosamine diphosphorylase / glucose-1-phosphate thymidylyltransferase / UDP-N-acetylgalactosamine diphosphorylase / glucosamine-1-phosphate N-acetyltransferase / galactosamine-1-phosphate N-acetyltransferase: glmU.
UDP-L-arabinose <=> UDP-L-arabinofuranose (R09009, EC 5.4.99.9). Catalysed by UDP-galactopyranose mutase: glf.

[Other genes on the map]
Abm4_1711: nucleotide sugar dehydrogenase [K02472; EC 1.1.1.336]

[Modules complete in this genome]
UDP-GlcNAc biosynthesis, prokaryotes, Fru-6P => UDP-GlcNAc (M00909)
UDP-Galf biosynthesis, UDP-Glc => UDP-Galf (M01004)
